AGORA2 Acinetobacter baumannii IS 235: Reactions with no subsystem
Organism: Acinetobacter baumannii IS 235
19 reactions and 7 genes.

1. ATP synthase (four protons for one ATP), periplasmatic
   ADP [cytosol] + 4 H+ [periplasm] + phosphate [cytosol] => ATP [cytosol] + H2O [cytosol] + 3 H+ [cytosol]

2. cytochrome oxidase bd (ubiquinol-8: 2 protons), periplasmatic
   2 H+ [cytosol] + 0.5 O2 [cytosol] + Ubiquinol-8 [cytosol] => H2O [cytosol] + 2 H+ [periplasm] + Ubiquinone-8 [cytosol]

3. FMNH2-dependent monooxygenase, EC 1.14.14.5
   Reduced FMN + Isethionic acid + O2 => FMN + glycolaldehyde + H2O + H+ + Sulfite  (cytosol)
   Genes: ACINIS235_RS11160

4. FMNH2-dependent monooxygenase (methanesulfonate), EC 1.14.14.34, 1.14.14.5, 1.14.14.
   Reduced FMN + methanesulfonate + O2 => formaldehyde + FMN + H2O + H+ + Sulfite  (cytosol)
   Genes: ACINIS235_RS11160

5. FMNH2-dependent monooxygenase (ethanesulfonate)
   ethanesulfonate + Reduced FMN + O2 => Acetaldehyde + FMN + H2O + H+ + Sulfite  (cytosol)
   Genes: ACINIS235_RS11160

6. FMNH2-dependent monooxygenase (butanesulfonate), EC 1.14.14.5
   butanesulfonate + Reduced FMN + O2 => Butanal + FMN + H2O + H+ + Sulfite  (cytosol)
   Genes: ACINIS235_RS11160

7. FMN-dependent monooxygenase (hexanesulfonate)
   Reduced FMN + hexanesulfonate + O2 => FMN + H2O + H+ + hexanal + Sulfite  (cytosol)
   Genes: ACINIS235_RS11160

8. FMNH2-dependent monooxygenase (sulfoacetate)
   Reduced FMN + O2 + sulfoacetate => FMN + glyoxylate + H2O + H+ + Sulfite  (cytosol)
   Genes: ACINIS235_RS11160

9. ferredoxin oxidoreductase, EC 1.18.1.2
   Reduced ferredoxin + NADP+ <=> Oxidized ferredoxin + H+ + NADPH  (cytosol)
   Genes: ACINIS235_RS09940 or ACINIS235_RS11450

10. hydrogenase (ubiquinone-8: 2 protons), periplasmatic
   Hydrogen [cytosol] + 2 H+ [cytosol] + Ubiquinone-8 [cytosol] => 2 H+ [periplasm] + Ubiquinol-8 [cytosol]

11. NADH dehydrogenase (ubiquinone-8 ), EC 1.6.5.3
   H+ + NADH + Ubiquinone-8 => NAD+ + Ubiquinol-8  (cytosol)
   Genes: ACINIS235_RS17215 or ACINIS235_RS16260

12. NADH dehydrogenase (ubiquinone-8 & 3.5 protons), periplasmatic
   4.5 H+ [cytosol] + NADH [cytosol] + Ubiquinone-8 [cytosol] => 3.5 H+ [periplasm] + NAD+ [cytosol] + Ubiquinol-8 [cytosol]

13. NADH dehydrogenase (demethylmenaquinone-8 & 0 protons), EC 1.6.5.3
   2-Demethylmenaquinone 8 + H+ + NADH => 2-Demethylmenaquinol 8 + NAD+  (cytosol)
   Genes: ACINIS235_RS16260 or ACINIS235_RS17215

14. nitrite Reductase (NADH), EC 1.7.1.15
   5 H+ + 3 NADH + Nitrite => 2 H2O + 3 NAD+ + Ammonium  (cytosol)
   Genes: 903905.3.2805_49.peg or 903905.3.2806_49.peg

15. Nitrite reductase (NADP), EC 1.7.1.4
   5 H+ + 3 NADPH + Nitrite => 2 H2O + 3 NADP+ + Ammonium  (cytosol)
   Genes: 903905.3.2805_49.peg or 903905.3.2806_49.peg

16. Cytochrome oxidase, proton pump (Menaquinol), periplasmatic
   4 H+ [cytosol] + Menaquinol 8 [cytosol] + 0.5 O2 [cytosol] => H2O [cytosol] + 4 H+ [periplasm] + Menaquinone 8 [cytosol]

17. NADH dehydrogenase (menaquinone-8 & 0 protons), EC 1.6.5.3
   H+ + Menaquinone 8 + NADH => Menaquinol 8 + NAD+  (cytosol)
   Genes: ACINIS235_RS17215 or ACINIS235_RS16260

18. cytochrome oxidase bd (menaquinol-8: 2 protons), periplasmatic
   2 H+ [cytosol] + Menaquinol 8 [cytosol] + 0.5 O2 [cytosol] => H2O [cytosol] + 2 H+ [periplasm] + Menaquinone 8 [cytosol]

19. bio1
   0.0030965 10-Formyltetrahydrofolate + 0.0030965 2-Demethylmenaquinone 8 + 0.0030965 5-Methyltetrahydrofolate + 0.0030965 acyl carrier protein + 0.025011 Peptidoglycan polymer (n subunits) + 0.0030965 Adenosylcobalamin + 0.42793 L-alanine + 0.0030965 S-Adenosyl-L-methionine + 0.2467 L-arginine + 0.20083 L-asparagine + 0.20083 L-aspartate + 40.1102 ATP + 0.0030965 calcium(2+) + 0.0030965 Chloride + 0.010648 cardiolipin (tetraoctadecanoyl, n-C18:0) + 0.010648 cardiolipin (14-methyl-hexadecanoyl, anteiso-C17) + 0.010648 cardiolipin (15-methyl-hexadecanoyl, iso-C17) + 0.0030965 CoA + 0.0030965 Co2+ + 0.025011 core oligosaccharide lipid A + 0.084104 CTP + 0.0030965 Cu2+ + 0.076147 L-cysteine + 0.019579 dATP + 0.012465 dCTP + 0.012465 dGTP + DNA replication + 0.02504 dTDP-L-rhamnose + 0.019579 dTTP + 0.0030965 FAD + 0.0030965 Fe2+ + 0.0030965 Fe3+ + 0.21909 L-glutamine + 0.21909 L-glutamate + 0.50987 Glycine + 0.0030965 Reduced glutathione + 0.13541 GTP + 35.5403 H2O + 0.079264 L-histidine + 0.2418 L-isoleucine + 0.0030965 potassium + 0.02504 KDO(2)-lipid IV(A) with laurate + 0.37539 L-leucine + 0.28544 L-lysine + 0.1278 L-methionine + 0.0030965 magnesium + 0.0030965 Mn2+ + 0.0030965 Menaquinone 8 + 0.0030965 NAD+ + 0.0030965 NADP+ + 0.010648 phosphatidylethanolamine (dioctadecanoyl, n-C18:0) + 0.010648 Phosphatidylethanolamine (14-methyl-hexadecanoyl, anteiso-C17) + 0.010648 Phosphatidylethanolamine (15-methyl-hexadecanoyl, iso-C17) + 0.010648 Phosphatidylglycerol (dioctadecanoyl, n-C18:0) + 0.010648 Phosphatidylglycerol (14-methyl-hexadecanoyl, anteiso-C17) + 0.010648 Phosphatidylglycerol (15-methyl-hexadecanoyl, iso-C17) + 0.15452 L-phenylalanine + 0.0030965 Protoheme + 0.18435 L-proline + Protein biosynthesis + 0.0030965 Putrescine + 0.0030965 Pyridoxal 5-phosphate + 0.0030965 Ubiquinone-8 + 0.0030965 Riboflavin + RNA transcription + 0.17946 L-serine + 0.0030965 Siroheme + 0.0030965 sulfate + 0.0030965 Spermidine + 0.0030965 5,6,7,8-Tetrahydrofolate + 0.0030965 Thiamine diphosphate + 0.21107 L-threonine + 0.047202 L-tryptophan + 0.12068 L-tyrosine + 0.025011 Undecaprenyl diphosphate + 0.090832 UTP + 0.35223 L-valine + 0.0030965 Zinc => 0.025011 Peptidoglycan polymer (n-1 subunits) + 40 ADP + 0.0030965 apoprotein + Produced biomass + 0.0030965 Cobinamide + 0.0030965 5,6-Dimethylbenzimidazole + 40 H+ + 39.9969 phosphate + 0.48461 Diphosphate  (cytosol)